One subsystem of BT (cumbof/muODE), a genome-scale metabolic model of an organism or community that the file does not name: 47 reactions and 11 genes.

reaction | equation | compartment | EC | gene rule | PMID
sucrose glucohydrolase | H2O + Sucrose -> D-Glucose + D-Fructose | cytosol | 3.2.1.26, 3.2.1.48 | CP092641_1_1181 or CP092641_1_1546 or CP092641_1_4499 or CP092641_1_4500 or CP092641_1_4505 or CP092641_1_954 or CP092641_1_958 | -
ATP:D-glucose 6-phosphotransferase | D-Glucose + ATP -> H+ + ADP + D-glucose-6-phosphate | cytosol | 2.7.1.1, 2.7.1.2 | CP092641_1_348 | -
D-glucose-6-phosphate aldose-ketose-isomerase | D-glucose-6-phosphate <-> D-fructose-6-phosphate | cytosol | 5.3.1.9 | CP092641_1_1111 or CP092641_1_2006 or CP092641_1_4873 | -
beta-D-Glucose 6-phosphate ketol-isomerase | beta-D-Glucose 6-phosphate <-> D-fructose-6-phosphate | cytosol | 5.3.1.9 | CP092641_1_1111 or CP092641_1_2006 or CP092641_1_4873 | -
alpha-D-Glucose 6-phosphate ketol-isomerase | D-glucose-6-phosphate <-> beta-D-Glucose 6-phosphate | cytosol | 5.3.1.9 | CP092641_1_1111 or CP092641_1_2006 or CP092641_1_4873 | -
ITP:D-glucose 6-phosphotransferase | D-Glucose + ITP -> H+ + D-glucose-6-phosphate + IDP | cytosol | 2.7.1.1, 2.7.1.2 | CP092641_1_348 | -
dATP:D-glucose 6-phosphotransferase | D-Glucose + dATP -> H+ + D-glucose-6-phosphate + dADP | cytosol | 2.7.1.1, 2.7.1.2 | CP092641_1_348 | -
ATP:D-fructose 6-phosphotransferase | ATP + D-Fructose -> H+ + ADP + D-fructose-6-phosphate | cytosol | 2.7.1.1, 2.7.1.2 | CP092641_1_348 | -
ITP:D-fructose 6-phosphotransferase | D-Fructose + ITP -> H+ + IDP + D-fructose-6-phosphate | cytosol | 2.7.1.1, 2.7.1.2 | CP092641_1_348 | -
dATP:D-fructose 6-phosphotransferase | D-Fructose + dATP -> H+ + D-fructose-6-phosphate + dADP | cytosol | 2.7.1.1, 2.7.1.2 | CP092641_1_348 | -
ATP:D-fructose 6-phosphotransferase | ATP + D-Fructose -> H+ + ADP + 6-O-phosphonato-beta-D-fructofuranose | cytosol | 2.7.1.1, 2.7.1.2 | CP092641_1_348 | -
alpha-D-Glucose 6-phosphate ketol-isomerase | 6-O-phosphonato-alpha-D-glucopyranose <-> 6-O-phosphonato-beta-D-fructofuranose | cytosol | 5.3.1.9 | CP092641_1_1111 or CP092641_1_2006 or CP092641_1_4873 | -
ITP:D-fructose 6-phosphotransferase | D-Fructose + ITP -> H+ + IDP + 6-O-phosphonato-beta-D-fructofuranose | cytosol | 2.7.1.1, 2.7.1.2 | CP092641_1_348 | -
dATP:D-fructose 6-phosphotransferase | D-Fructose + dATP -> H+ + dADP + 6-O-phosphonato-beta-D-fructofuranose | cytosol | 2.7.1.1, 2.7.1.2 | CP092641_1_348 | -
ATP:D-mannose 6-phosphotransferase | ATP + D-Mannose -> H+ + ADP + D-mannose-6-phosphate | cytosol | 2.7.1.1, 2.7.1.2 | CP092641_1_348 | -
ITP:D-mannose 6-phosphotransferase | ITP + D-Mannose -> H+ + IDP + D-mannose-6-phosphate | cytosol | 2.7.1.1, 2.7.1.2 | CP092641_1_348 | -
dATP:D-mannose 6-phosphotransferase | dATP + D-Mannose -> H+ + dADP + D-mannose-6-phosphate | cytosol | 2.7.1.1, 2.7.1.2 | CP092641_1_348 | -
ATP:beta-D-glucose 6-phosphotransferase | beta-D-Glucose + ATP -> H+ + ADP + beta-D-Glucose 6-phosphate | cytosol | 2.7.1.1, 2.7.1.2 | CP092641_1_348 | -
ATP:D-glucosamine 6-phosphotransferase | ATP + GLUM -> H+ + ADP + D-Glucosamine phosphate | cytosol | 2.7.1.1, 2.7.1.2 | CP092641_1_348 | -
ITP:D-glucosamine 6-phosphotransferase | ITP + GLUM -> H+ + IDP + D-Glucosamine phosphate | cytosol | 2.7.1.1, 2.7.1.2 | CP092641_1_348 | -
dATP:D-glucosamine 6-phosphotransferase | dATP + GLUM -> H+ + D-Glucosamine phosphate + dADP | cytosol | 2.7.1.1, 2.7.1.2 | CP092641_1_348 | -
Raffinose fructohydrolase | H2O + Melitose -> D-Fructose + Melibiose | cytosol | 3.2.1.26, 3.2.1.48 | CP092641_1_4499 or CP092641_1_4500 or CP092641_1_4505 or CP092641_1_954 | -
ATP:D-hexose 6-phosphotransferase | ATP + D-Hexose -> ADP + D-Hexose 6-phosphate | cytosol | 2.7.1.1, 2.7.1.2 | CP092641_1_348 | -
ITP:D-hexose 6-phosphotransferase | ITP + D-Hexose -> IDP + D-Hexose 6-phosphate | cytosol | 2.7.1.1, 2.7.1.2 | CP092641_1_348 | -
dATP:D-hexose 6-phosphotransferase | dATP + D-Hexose -> dADP + D-Hexose 6-phosphate | cytosol | 2.7.1.1, 2.7.1.2 | CP092641_1_348 | -
ATP:D-hexose 6-phosphotransferase | ATP + Sorbitol -> H+ + ADP + Sorbitol 6-phosphate | cytosol | 2.7.1.1, 2.7.1.2 | CP092641_1_348 | -
ITP:D-hexose 6-phosphotransferase | ITP + Sorbitol -> H+ + IDP + Sorbitol 6-phosphate | cytosol | 2.7.1.1, 2.7.1.2 | CP092641_1_348 | -
dATP:D-hexose 6-phosphotransferase | dATP + Sorbitol -> H+ + dADP + Sorbitol 6-phosphate | cytosol | 2.7.1.1, 2.7.1.2 | CP092641_1_348 | -
Stachyose fructohydrolase | H2O + Stachyose -> D-Fructose + Manninotriose | cytosol | 3.2.1.26, 3.2.1.48 | CP092641_1_4499 or CP092641_1_4500 or CP092641_1_4505 or CP092641_1_954 | -
Sucrose 6-phosphate fructohydrolase | H2O + 6-Phosphosucrose -> D-glucose-6-phosphate + D-Fructose | cytosol | 3.2.1.26, 3.2.1.48 | CP092641_1_4499 or CP092641_1_4500 or CP092641_1_4505 or CP092641_1_954 | -
ITP:D-glucose 6-phosphotransferase | beta-D-Glucose + ITP -> H+ + IDP + beta-D-Glucose 6-phosphate | cytosol | 2.7.1.1, 2.7.1.2 | CP092641_1_348 | -
sucrose alpha-glucohydrolase | H2O + Sucrose -> ALPHA-D-GLUCOSE + FRUCTOSE | cytosol | 3.2.1.26, 3.2.1.48 | CP092641_1_4499 or CP092641_1_4500 or CP092641_1_4505 or CP092641_1_954 | -
ITP:D-glucose 6-phosphotransferase | ITP + ALPHA-D-GLUCOSE -> H+ + IDP + 6-O-phosphonato-alpha-D-glucopyranose | cytosol | 2.7.1.1, 2.7.1.2 | CP092641_1_348 | -
dATP:D-glucose 6-phosphotransferase | dATP + ALPHA-D-GLUCOSE -> H+ + dADP + 6-O-phosphonato-alpha-D-glucopyranose | cytosol | 2.7.1.1, 2.7.1.2 | CP092641_1_348 | -
ATP:alpha-D-glucose 6-phosphotransferase | ATP + ALPHA-D-GLUCOSE -> H+ + ADP + 6-O-phosphonato-alpha-D-glucopyranose | cytosol | 2.7.1.1, 2.7.1.2 | CP092641_1_348 | -
ATP:D-fructose 6-phosphotransferase | ATP + FRUCTOSE -> H+ + ADP + 6-O-phosphonato-beta-D-fructofuranose | cytosol | 2.7.1.1, 2.7.1.2 | CP092641_1_348 | -
dATP:D-glucose 6-phosphotransferase | beta-D-Glucose + dATP -> H+ + dADP + beta-D-Glucose 6-phosphate | cytosol | 2.7.1.1, 2.7.1.2 | CP092641_1_348 | -
ATP:D-mannose 6-phosphotransferase | ATP + ALPHA-D-MANNOSE -> H+ + ADP + D-mannose-6-phosphate | cytosol | 2.7.1.1, 2.7.1.2 | CP092641_1_348 | -
ATP:D-mannose 6-phosphotransferase | ATP + beta-D-Mannose -> H+ + ADP + D-mannose-6-phosphate | cytosol | 2.7.1.1, 2.7.1.2 | CP092641_1_348 | -
ITP:D-mannose 6-phosphotransferase | ITP + ALPHA-D-MANNOSE -> H+ + IDP + D-mannose-6-phosphate | cytosol | 2.7.1.1, 2.7.1.2 | CP092641_1_348 | -
ITP:D-mannose 6-phosphotransferase | ITP + beta-D-Mannose -> H+ + IDP + D-mannose-6-phosphate | cytosol | 2.7.1.1, 2.7.1.2 | CP092641_1_348 | -
dATP:D-mannose 6-phosphotransferase | dATP + ALPHA-D-MANNOSE -> H+ + dADP + D-mannose-6-phosphate | cytosol | 2.7.1.1, 2.7.1.2 | CP092641_1_348 | -
dATP:D-mannose 6-phosphotransferase | dATP + beta-D-Mannose -> H+ + dADP + D-mannose-6-phosphate | cytosol | 2.7.1.1, 2.7.1.2 | CP092641_1_348 | -
ATP:D-glucosamine 6-phosphotransferase | ATP + beta-D-Glucosamine -> H+ + ADP + D-Glucosamine phosphate | cytosol | 2.7.1.1, 2.7.1.2 | CP092641_1_348 | -
ITP:D-glucosamine 6-phosphotransferase | ITP + beta-D-Glucosamine -> H+ + IDP + D-Glucosamine phosphate | cytosol | 2.7.1.1, 2.7.1.2 | CP092641_1_348 | -
dATP:D-glucosamine 6-phosphotransferase | dATP + beta-D-Glucosamine -> H+ + D-Glucosamine phosphate + dADP | cytosol | 2.7.1.1, 2.7.1.2 | CP092641_1_348 | -
R06102 | H2O + 6-Phosphosucrose -> 6-O-phosphonato-alpha-D-glucopyranose + FRUCTOSE | cytosol | 3.2.1.26, 3.2.1.48 | CP092641_1_4499 or CP092641_1_4500 or CP092641_1_4505 or CP092641_1_954 | -

Subsystem: sucrose degradation III (sucrose invertase)